workspace (SysBioChalmers/LiverCellMetabolismSimulation): Acyl-CoA hydrolysis
Organism: Homo sapiens
64 reactions and 9 genes.

- H2O + propanoyl-CoA -> CoA + propanoate in the cytosol. HMR_0154 (EC 3.1.2.2), encoded by ACOT7 or ACOT2 or ACOT9 or BAAT or ACOT4 or ACOT1 or ACOT6 or ENSG00000205794.
- H2O + lauroyl-CoA -> CoA + lauric acid in the cytosol. HMR_0189 (EC 3.1.2.2), encoded by ACOT7 or ACOT2 or BAAT or ACOT4 or ACOT1 or ACOT6 or ENSG00000205794.
- H2O + tridecanoyl-CoA -> CoA + tridecylic acid in the cytosol. Palmitoyl Coenzyme A Hydrolase (EC 3.1.2.2), encoded by ACOT7 or ACOT2 or BAAT or ACOT4 or ACOT1 or ACOT6 or ENSG00000205794.
- H2O + myristoyl-CoA -> CoA + myristic acid in the cytosol. HMR_0197 (EC 3.1.2.2), encoded by ACOT7 or ACOT2 or BAAT or ACOT4 or ACOT1 or ACOT6 or ENSG00000205794.
- (9E)-tetradecenoyl-CoA + H2O -> (9E)-tetradecenoic acid + CoA in the cytosol. Palmitoyl Coenzyme A Hydrolase (EC 3.1.2.2), encoded by ACOT7 or ACOT2 or BAAT or ACOT4 or ACOT1 or ACOT6 or ENSG00000205794.
- (7Z)-tetradecenoyl-CoA + H2O -> (7Z)-tetradecenoic acid + CoA in the cytosol. Palmitoyl Coenzyme A Hydrolase (EC 3.1.2.2), encoded by ACOT7 or ACOT2 or BAAT or ACOT4 or ACOT1 or ACOT6 or ENSG00000205794.
- 5-tetradecenoyl-CoA + H2O -> CoA + physeteric acid in the cytosol. Palmitoyl Coenzyme A Hydrolase (EC 3.1.2.2), encoded by ACOT7 or ACOT2 or BAAT or ACOT4 or ACOT1 or ACOT6 or ENSG00000205794.
- H2O + pentadecanoyl-CoA -> CoA + pentadecylic acid in the cytosol. Palmitoyl Coenzyme A Hydrolase (EC 3.1.2.2), encoded by ACOT7 or ACOT2 or BAAT or ACOT4 or ACOT1 or ACOT6 or ENSG00000205794.
- H2O + palmitoyl-CoA -> CoA + palmitate in the cytosol. HMR_0223 (EC 3.1.2.2), encoded by ACOT7 or ACOT2 or BAAT or ACOT4 or ACOT1 or ACOT6 or ENSG00000205794.
- H2O + palmitoleoyl-CoA -> CoA + palmitolate in the cytosol. HMR_0230 (EC 3.1.2.2), encoded by ACOT7 or ACOT2 or BAAT or ACOT4 or ACOT1 or ACOT6 or ENSG00000205794.
- 7-hexadecenoyl-CoA + H2O -> 7-palmitoleic acid + CoA in the cytosol. Palmitoyl Coenzyme A Hydrolase (EC 3.1.2.2), encoded by ACOT7 or ACOT2 or BAAT or ACOT4 or ACOT1 or ACOT6 or ENSG00000205794.
- H2O + heptadecanoyl-CoA -> CoA + margaric acid in the cytosol. Palmitoyl Coenzyme A Hydrolase (EC 3.1.2.2), encoded by ACOT7 or ACOT2 or BAAT or ACOT4 or ACOT1 or ACOT6 or ENSG00000205794.
- (10Z)-heptadecenoyl-CoA + H2O -> (10Z)-heptadecenoic acid + CoA in the cytosol. Palmitoyl Coenzyme A Hydrolase (EC 3.1.2.2), encoded by ACOT7 or ACOT2 or BAAT or ACOT4 or ACOT1 or ACOT6 or ENSG00000205794.
- 9-heptadecenoyl-CoA + H2O -> 9-heptadecylenic acid + CoA in the cytosol. Palmitoyl Coenzyme A Hydrolase (EC 3.1.2.2), encoded by ACOT7 or ACOT2 or BAAT or ACOT4 or ACOT1 or ACOT6 or ENSG00000205794.
- H2O + stearoyl-CoA -> CoA + stearate in the cytosol. HMR_0250 (EC 3.1.2.2), encoded by ACOT7 or ACOT2 or BAAT or ACOT4 or ACOT1 or ACOT6 or ENSG00000205794.
- (13Z)-octadecenoyl-CoA + H2O -> (13Z)-octadecenoic acid + CoA in the cytosol. Palmitoyl Coenzyme A Hydrolase (EC 3.1.2.2), encoded by ACOT7 or ACOT2 or BAAT or ACOT4 or ACOT1 or ACOT6 or ENSG00000205794.
- cis-vaccenoyl-CoA + H2O -> cis-vaccenic acid + CoA in the cytosol. Palmitoyl Coenzyme A Hydrolase (EC 3.1.2.2), encoded by ACOT7 or ACOT2 or BAAT or ACOT4 or ACOT1 or ACOT6 or ENSG00000205794.
- H2O + oleoyl-CoA -> CoA + oleate in the cytosol. HMR_0264 (EC 3.1.2.2), encoded by ACOT7 or ACOT2 or BAAT or ACOT4 or ACOT1 or ACOT6 or ENSG00000205794.
- (9E)-octadecenoyl-CoA + H2O -> CoA + elaidate in the cytosol. Palmitoyl Coenzyme A Hydrolase (EC 3.1.2.2), encoded by ACOT7 or ACOT2 or BAAT or ACOT4 or ACOT1 or ACOT6 or ENSG00000205794.
- (7Z)-octadecenoyl-CoA + H2O -> (7Z)-octadecenoic acid + CoA in the cytosol. Palmitoyl Coenzyme A Hydrolase (EC 3.1.2.2), encoded by ACOT7 or ACOT2 or BAAT or ACOT4 or ACOT1 or ACOT6 or ENSG00000205794.
- (6Z,9Z)-octadecadienoyl-CoA + H2O -> (6Z,9Z)-octadecadienoic acid + CoA in the cytosol. Palmitoyl Coenzyme A Hydrolase (EC 3.1.2.2), encoded by ACOT7 or ACOT2 or BAAT or ACOT4 or ACOT1 or ACOT6 or ENSG00000205794.
- H2O + nonadecanoyl-CoA -> CoA + nonadecylic acid in the cytosol. Palmitoyl Coenzyme A Hydrolase (EC 3.1.2.2), encoded by ACOT7 or ACOT2 or BAAT or ACOT4 or ACOT1 or ACOT6 or ENSG00000205794.
- eicosanoyl-CoA + H2O -> CoA + eicosanoate in the cytosol. HMR_0284 (EC 3.1.2.2), encoded by ACOT7 or ACOT2 or BAAT or ACOT4 or ACOT1 or ACOT6 or ENSG00000205794.
- (13Z)-eicosenoyl-CoA + H2O -> (13Z)-eicosenoic acid + CoA in the cytosol. Palmitoyl Coenzyme A Hydrolase (EC 3.1.2.2), encoded by ACOT7 or ACOT2 or BAAT or ACOT4 or ACOT1 or ACOT6 or ENSG00000205794.
- (11Z)-eicosenoyl-CoA + H2O -> cis-gondoic acid + CoA in the cytosol. HMR_0294 (EC 3.1.2.2), encoded by ACOT7 or ACOT2 or BAAT or ACOT4 or ACOT1 or ACOT6 or ENSG00000205794.
- 9-eicosenoyl-CoA + H2O -> 9-eicosenoic acid + CoA in the cytosol. Palmitoyl Coenzyme A Hydrolase (EC 3.1.2.2), encoded by ACOT7 or ACOT2 or BAAT or ACOT4 or ACOT1 or ACOT6 or ENSG00000205794.
- (8Z,11Z)-eicosadienoyl-CoA + H2O -> 8,11-eicosadienoic acid + CoA in the cytosol. Palmitoyl Coenzyme A Hydrolase (EC 3.1.2.2), encoded by ACOT7 or ACOT2 or BAAT or ACOT4 or ACOT1 or ACOT6 or ENSG00000205794.
- (5Z,8Z,11Z)-eicosatrienoyl-CoA + H2O -> CoA + mead acid in the cytosol. Palmitoyl Coenzyme A Hydrolase (EC 3.1.2.2), encoded by ACOT7 or ACOT2 or BAAT or ACOT4 or ACOT1 or ACOT6 or ENSG00000205794.
- H2O + heneicosanoyl-CoA -> CoA + henicosanoic acid in the cytosol. Palmitoyl Coenzyme A Hydrolase (EC 3.1.2.2), encoded by ACOT7 or ACOT2 or BAAT or ACOT4 or ACOT1 or ACOT6 or ENSG00000205794.
- docosanoyl-CoA + H2O -> behenic acid + CoA in the cytosol. HMR_0314 (EC 3.1.2.2), encoded by ACOT7 or ACOT2 or BAAT or ACOT4 or ACOT1 or ACOT6 or ENSG00000205794.
- (13Z)-docosenoyl-CoA + H2O -> cis-erucic acid + CoA in the cytosol. HMR_0320 (EC 3.1.2.2), encoded by ACOT7 or ACOT2 or BAAT or ACOT4 or ACOT1 or ACOT6 or ENSG00000205794.
- (11Z)-docosenoyl-CoA + H2O -> cis-cetoleic acid + CoA in the cytosol. Palmitoyl Coenzyme A Hydrolase (EC 3.1.2.2), encoded by ACOT7 or ACOT2 or BAAT or ACOT4 or ACOT1 or ACOT6 or ENSG00000205794.
- H2O + tricosanoyl-CoA -> CoA + tricosanoic acid in the cytosol. Palmitoyl Coenzyme A Hydrolase (EC 3.1.2.2), encoded by ACOT7 or ACOT2 or BAAT or ACOT4 or ACOT1 or ACOT6 or ENSG00000205794.
- H2O + tetracosanoyl-CoA -> CoA + lignocerate in the cytosol. HMR_0332 (EC 3.1.2.2), encoded by ACOT7 or ACOT2 or BAAT or ACOT4 or ACOT1 or ACOT6 or ENSG00000205794.
- (15Z)-tetracosenoyl-CoA + H2O -> CoA + nervonic acid in the cytosol. HMR_0338 (EC 3.1.2.2), encoded by ACOT7 or ACOT2 or BAAT or ACOT4 or ACOT1 or ACOT6 or ENSG00000205794.
- H2O + hexacosanoyl-CoA -> cerotic acid + CoA in the cytosol. HMR_0342 (EC 3.1.2.2), encoded by ACOT7 or ACOT2 or BAAT or ACOT4 or ACOT1 or ACOT6 or ENSG00000205794.
- H2O + hexacosenoyl-CoA -> CoA + ximenic acid in the cytosol. Palmitoyl Coenzyme A Hydrolase (EC 3.1.2.2), encoded by ACOT7 or ACOT2 or BAAT or ACOT4 or ACOT1 or ACOT6 or ENSG00000205794.
- H2O + linolenoyl-CoA -> CoA + linolenate in the cytosol. HMR_0350 (EC 3.1.2.2), encoded by ACOT7 or ACOT2 or BAAT or ACOT4 or ACOT1 or ACOT6 or ENSG00000205794.
- (6Z,9Z,12Z,15Z)-octadecatetraenoyl-CoA + H2O -> CoA + stearidonic acid in the cytosol. Palmitoyl Coenzyme A Hydrolase (EC 3.1.2.2), encoded by ACOT7 or ACOT2 or BAAT or ACOT4 or ACOT1 or ACOT6 or ENSG00000205794.
- (8Z,11Z,14Z,17Z)-eicosatetraenoyl-CoA + H2O -> CoA + omega-3-arachidonic acid in the cytosol. Palmitoyl Coenzyme A Hydrolase (EC 3.1.2.2), encoded by ACOT7 or ACOT2 or BAAT or ACOT4 or ACOT1 or ACOT6 or ENSG00000205794.
- (5Z,8Z,11Z,14Z,17Z)-eicosapentaenoyl-CoA + H2O -> CoA + EPA in the cytosol. Palmitoyl Coenzyme A Hydrolase (EC 3.1.2.2), encoded by ACOT7 or ACOT2 or BAAT or ACOT4 or ACOT1 or ACOT6 or ENSG00000205794.
- (7Z,10Z,13Z,16Z,19Z)-docosapentaenoyl-CoA + H2O -> CoA + DPA in the cytosol. Palmitoyl Coenzyme A Hydrolase (EC 3.1.2.2), encoded by ACOT7 or ACOT2 or BAAT or ACOT4 or ACOT1 or ACOT6 or ENSG00000205794.
- (9Z,12Z,15Z,18Z,21Z)-tetracosapentaenoyl-CoA + H2O -> (9Z,12Z,15Z,18Z,21Z)-TPA + CoA in the cytosol. Palmitoyl Coenzyme A Hydrolase (EC 3.1.2.2), encoded by ACOT7 or ACOT2 or BAAT or ACOT4 or ACOT1 or ACOT6 or ENSG00000205794.
- (6Z,9Z,12Z,15Z,18Z,21Z)-tetracosahexaenoyl-CoA + H2O -> (6Z,9Z,12Z,15Z,18Z,21Z)-THA + CoA in the cytosol. Palmitoyl Coenzyme A Hydrolase (EC 3.1.2.2), encoded by ACOT7 or ACOT2 or BAAT or ACOT4 or ACOT1 or ACOT6 or ENSG00000205794.
- (4Z,7Z,10Z,13Z,16Z,19Z)-docosahexaenoyl-CoA + H2O -> CoA + DHA in the cytosol. Palmitoyl Coenzyme A Hydrolase (EC 3.1.2.2), encoded by ACOT7 or ACOT2 or BAAT or ACOT4 or ACOT1 or ACOT6 or ENSG00000205794.
- (11Z,14Z,17Z)-eicosatrienoyl-CoA + H2O -> (11Z,14Z,17Z)-eicosatrienoic acid + CoA in the cytosol. Palmitoyl Coenzyme A Hydrolase (EC 3.1.2.2), encoded by ACOT7 or ACOT2 or BAAT or ACOT4 or ACOT1 or ACOT6 or ENSG00000205794.
- 13,16,19-docosatrienoyl-CoA + H2O -> 13,16,19-docosatrienoic acid + CoA in the cytosol. Palmitoyl Coenzyme A Hydrolase (EC 3.1.2.2), encoded by ACOT7 or ACOT2 or BAAT or ACOT4 or ACOT1 or ACOT6 or ENSG00000205794.
- 10,13,16,19-docosatetraenoyl-CoA + H2O -> 10,13,16,19-docosatetraenoic acid + CoA in the cytosol. Palmitoyl Coenzyme A Hydrolase (EC 3.1.2.2), encoded by ACOT7 or ACOT2 or BAAT or ACOT4 or ACOT1 or ACOT6 or ENSG00000205794.
- 12,15,18,21-tetracosatetraenoyl-CoA + H2O -> 12,15,18,21-tetracosatetraenoic acid + CoA in the cytosol. Palmitoyl Coenzyme A Hydrolase (EC 3.1.2.2), encoded by ACOT7 or ACOT2 or BAAT or ACOT4 or ACOT1 or ACOT6 or ENSG00000205794.
- H2O + linoleoyl-CoA -> CoA + linoleate in the cytosol. HMR_0398 (EC 3.1.2.2), encoded by ACOT7 or ACOT2 or BAAT or ACOT4 or ACOT1 or ACOT6 or ENSG00000205794.
- gamma-linolenoyl-CoA + H2O -> CoA + gamma-linolenate in the cytosol. HMR_0402 (EC 3.1.2.2), encoded by ACOT7 or ACOT2 or BAAT or ACOT4 or ACOT1 or ACOT6 or ENSG00000205794.
- dihomo-gamma-linolenoyl-CoA + H2O -> CoA + dihomo-gamma-linolenate in the cytosol. Palmitoyl Coenzyme A Hydrolase (EC 3.1.2.2), encoded by ACOT7 or ACOT2 or BAAT or ACOT4 or ACOT1 or ACOT6 or ENSG00000205794.
- arachidonyl-CoA + H2O -> arachidonate + CoA in the cytosol. Palmitoyl Coenzyme A Hydrolase (EC 3.1.2.2), encoded by ACOT7 or ACOT2 or BAAT or ACOT4 or ACOT1 or ACOT6 or ENSG00000205794.
- (7Z,10Z,13Z,16Z)-docosatetraenoyl-CoA + H2O -> adrenic acid + CoA in the cytosol. Palmitoyl Coenzyme A Hydrolase (EC 3.1.2.2), encoded by ACOT7 or ACOT2 or BAAT or ACOT4 or ACOT1 or ACOT6 or ENSG00000205794.
- (9Z,12Z,15Z,18Z)-tetracosatetraenoyl-CoA + H2O -> (9Z,12Z,15Z,18Z)-TTA + CoA in the cytosol. Palmitoyl Coenzyme A Hydrolase (EC 3.1.2.2), encoded by ACOT7 or ACOT2 or BAAT or ACOT4 or ACOT1 or ACOT6 or ENSG00000205794.
- (6Z,9Z,12Z,15Z,18Z)-tetracosapentaenoyl-CoA + H2O -> (6Z,9Z,12Z,15Z,18Z)-TPA + CoA in the cytosol. Palmitoyl Coenzyme A Hydrolase (EC 3.1.2.2), encoded by ACOT7 or ACOT2 or BAAT or ACOT4 or ACOT1 or ACOT6 or ENSG00000205794.
- (4Z,7Z,10Z,13Z,16Z)-docosapentaenoyl-CoA + H2O -> (4Z,7Z,10Z,13Z,16Z)-DPA + CoA in the cytosol. Palmitoyl Coenzyme A Hydrolase (EC 3.1.2.2), encoded by ACOT7 or ACOT2 or BAAT or ACOT4 or ACOT1 or ACOT6 or ENSG00000205794.
- (11Z,14Z)-eicosadienoyl-CoA + H2O -> (11Z,14Z)-eicosadienoic acid + CoA in the cytosol. Palmitoyl Coenzyme A Hydrolase (EC 3.1.2.2), encoded by ACOT7 or ACOT2 or BAAT or ACOT4 or ACOT1 or ACOT6 or ENSG00000205794.
- (13Z,16Z)-docosadienoyl-CoA + H2O -> (13Z,16Z)-docosadienoic acid + CoA in the cytosol. Palmitoyl Coenzyme A Hydrolase (EC 3.1.2.2), encoded by ACOT7 or ACOT2 or BAAT or ACOT4 or ACOT1 or ACOT6 or ENSG00000205794.
- 10,13,16-docosatrienoyl-CoA + H2O -> 10,13,16-docosatriynoic acid + CoA in the cytosol. Palmitoyl Coenzyme A Hydrolase (EC 3.1.2.2), encoded by ACOT7 or ACOT2 or BAAT or ACOT4 or ACOT1 or ACOT6 or ENSG00000205794.
- H2O + propanoyl-CoA -> CoA + propanoate in the compartment p. HMR_3009 (EC 3.1.2.2), encoded by ACOT7 or ACOT2 or BAAT or ACOT4 or ACOT1 or ACOT6 or ENSG00000205794.
- acetyl-CoA + H2O -> acetate + CoA in the compartment p. Choloyl Coenzyme A Hydrolase (EC 3.1.2.27), encoded by ACOT8.
- formyl-CoA + H2O -> CoA + formate in the compartment p. HMR_3476, no gene assigned.
- formyl-CoA + H2O -> CoA + formate in the cytosol. HMR_3477, no gene assigned.

Genes: ACOT7, ACOT2, ACOT9, BAAT, ACOT4, ACOT1, ACOT6, ENSG00000205794, ACOT8